Fatty acid degradation in Yarrowia lipolytica
Subsystem of v4.1.2 (Halion1/dFBA-Y.lipo), a genome-scale metabolic model of Yarrowia lipolytica. It holds 81 reactions and 25 genes.

1. acetyl-CoA C-acyltransferase (palmitoyl-CoA) (y000100), EC 2.3.1.16
   3-oxooctadecanoyl-CoA + CoA => acetyl-CoA + palmitoyl-CoA  (peroxisome)
   Genes: YALI0E18568g
   Note: Reaction included due to orthology and bidirectional BLAST with S. cerevisiae gene, added by getModelFromHomology

2. acyl-CoA oxidase (hexadecanoyl-CoA) (y000123), EC 1.3.3.6
   oxygen + palmitoyl-CoA => hexadec-2-enoyl-CoA + hydrogen peroxide  (peroxisome)
   Genes: YALI0D24750g

3. fatty-acid--CoA ligase (hexadecanoate) (y000402), EC 6.2.1.3
   ATP + CoA + palmitate <=> AMP + palmitoyl-CoA + diphosphate  (peroxisome)
   Genes: YALI0E16016g
   Note: Reaction included due to orthology with S. cerevisiae gene

4. acetyl-CoA C-acyltransferase (tetracosanoyl-CoA) (y000101), EC 2.3.1.16
   3-oxohexacosanoyl-CoA + CoA => acetyl-CoA + tetracosanoyl-CoA  (peroxisome)
   Genes: YALI0E18568g
   Note: Reaction included due to orthology and bidirectional BLAST with S. cerevisiae gene, added by getModelFromHomology

5. acyl-CoA oxidase (tetracosanoyl-CoA) (y002241), EC 1.3.3.6
   oxygen + tetracosanoyl-CoA => hydrogen peroxide + trans-tetracos-2-enoyl-CoA  (peroxisome)
   Genes: YALI0E32835g or YALI0E06567g or YALI0D24750g or YALI0C23859g or YALI0E27654g or YALI0F10857g
   Evidence: PMID 12697341
   Note: POX2, POX4, POX5

6. acetyl-CoA C-acyltransferase (myristoyl-CoA) (y000102), EC 2.3.1.16
   3-oxopalmitoyl-CoA + CoA => acetyl-CoA + myristoyl-CoA  (peroxisome)
   Genes: YALI0E18568g
   Note: Reaction included due to orthology and bidirectional BLAST with S. cerevisiae gene, added by getModelFromHomology

7. acyl-CoA oxidase (tetradecanoyl-CoA) (y000125), EC 1.3.3.6
   myristoyl-CoA + oxygen => hydrogen peroxide + trans-tetradec-2-enoyl-CoA  (peroxisome)
   Genes: YALI0D24750g

8. fatty-acid--CoA ligase (tetradecanoate) (y000412), EC 6.2.1.3
   ATP + CoA + myristate <=> AMP + myristoyl-CoA + diphosphate  (peroxisome)
   Genes: YALI0E16016g
   Note: Reaction included due to orthology with S. cerevisiae gene

9. acetyl-CoA C-acetyltransferase (y000103), EC 2.3.1.9
   2 acetyl-CoA => acetoacetyl-CoA + CoA  (cytoplasm)
   Genes: YALI0B08536g or YALI0E11099g

10. acetyl-CoA C-acetyltransferase (y000104), EC 2.3.1.9
   2 acetyl-CoA => acetoacetyl-CoA + CoA  (mitochondrion)
   Genes: YALI0B08536g or YALI0E11099g

11. acetyl-CoA C-acyltransferase (lauroyl-CoA) (y000105), EC 2.3.1.16
   3-oxotetradecanoyl-CoA + CoA => acetyl-CoA + lauroyl-CoA  (peroxisome)
   Genes: YALI0E18568g
   Note: Reaction included due to orthology and bidirectional BLAST with S. cerevisiae gene, added by getModelFromHomology

12. acyl-CoA oxidase (dodecanoyl-CoA) (y000121), EC 1.3.3.6
   lauroyl-CoA + oxygen => hydrogen peroxide + trans-dodec-2-enoyl-CoA  (peroxisome)
   Genes: YALI0D24750g

13. fatty-acid--CoA ligase (dodecanoate) (y000400), EC 6.2.1.3
   ATP + CoA + laurate <=> AMP + lauroyl-CoA + diphosphate  (peroxisome)
   Genes: YALI0E16016g
   Note: Reaction included due to orthology with S. cerevisiae gene

14. acetyl-CoA C-acyltransferase (octanoyl-CoA) (y000106), EC 2.3.1.16
   3-oxodecanoyl-CoA + CoA => acetyl-CoA + octanoyl-CoA  (peroxisome)
   Genes: YALI0E18568g
   Note: Reaction included due to orthology and bidirectional BLAST with S. cerevisiae gene, added by getModelFromHomology

15. fatty-acid--CoA ligase (octanoate) (y000410), EC 6.2.1.3
   ATP + CoA + octanoate <=> AMP + octanoyl-CoA + diphosphate  (peroxisome)
   Genes: YALI0E16016g
   Note: Reaction included due to orthology with S. cerevisiae gene

16. acyl-CoA oxidase (octanoyl-CoA) (y002238), EC 1.3.3.6
   octanoyl-CoA + oxygen => hydrogen peroxide + trans-oct-2-enoyl-CoA  (peroxisome)
   Genes: YALI0D24750g or YALI0D27654g or YALI0C23859g
   Evidence: PMID 12697341
   Note: POX3, POX4, POX5

17. acetyl-CoA C-acyltransferase (decanoyl-CoA) (y000107), EC 2.3.1.16
   3-oxolauroyl-CoA + CoA => acetyl-CoA + decanoyl-CoA  (peroxisome)
   Genes: YALI0E18568g
   Note: Reaction included due to orthology and bidirectional BLAST with S. cerevisiae gene, added by getModelFromHomology

18. acyl-CoA oxidase (decanoyl-CoA) (y000120), EC 1.3.3.6
   decanoyl-CoA + oxygen => hydrogen peroxide + trans-dec-2-enoyl-CoA  (peroxisome)
   Genes: YALI0D24750g

19. fatty-acid--CoA ligase (decanoate) (y000399), EC 6.2.1.3
   ATP + CoA + decanoate <=> AMP + decanoyl-CoA + diphosphate  (peroxisome)
   Genes: YALI0E16016g
   Note: Reaction included due to orthology with S. cerevisiae gene

20. acyl-CoA oxidase (hexacosanoyl-CoA) (y000122), EC 1.3.3.6
   hexacosanoyl-CoA + oxygen => hydrogen peroxide + trans-hexacos-2-enoyl-CoA  (peroxisome)
   Genes: YALI0D24750g

21. mitochondrial alcohol dehydrogenase (y000165), EC 1.1.1.1
   acetaldehyde + H+ + NADH => ethanol + NAD  (mitochondrion)
   Genes: YALI0A15147g or YALI0A16379g or YALI0D25630g or YALI0E07766g or YALI0E17787g
   Evidence: PMID 12499363
   Note: Reaction included due to orthology with S. cerevisiae gene, added by getModelFromHomology

22. aldehyde dehydrogenase (2-methylbutanol, NAD) (y000166), EC 1.1.1.-, 1.1.1.1, 1.1.1.284
   2-methylbutanal + H+ + NADH => 2-methylbutanol + NAD  (cytoplasm)
   Genes: YALI0A15147g or YALI0A16379g or YALI0D25630g or YALI0E07766g or YALI0E17787g or YALI0F09603g
   Evidence: PMID 12702265
   Note: Reaction included due to orthology with S. cerevisiae gene, added by getModelFromHomology

23. aldehyde dehydrogenase (2-methylbutanol, NAD) (y000167), EC 1.1.1.1
   2-methylbutanal + H+ + NADH => 2-methylbutanol + NAD  (mitochondrion)
   Genes: YALI0A15147g or YALI0A16379g or YALI0D25630g or YALI0E07766g or YALI0E17787g
   Evidence: PMID 12499363
   Note: Reaction included due to orthology with S. cerevisiae gene, added by getModelFromHomology

24. aldehyde dehydrogenase (2-phenylethanol, NAD) (y000169), EC 1.1.1.-, 1.1.1.1, 1.1.1.284
   H+ + NADH + phenylacetaldehyde => 2-phenylethanol + NAD  (cytoplasm)
   Genes: YALI0A15147g or YALI0A16379g or YALI0D25630g or YALI0E07766g or YALI0E17787g or YALI0F09603g
   Evidence: PMID 12702265
   Note: Reaction included due to orthology with S. cerevisiae gene, added by getModelFromHomology

25. aldehyde dehydrogenase (2-phenylethanol, NAD) (y000170), EC 1.1.1.1
   H+ + NADH + phenylacetaldehyde => 2-phenylethanol + NAD  (mitochondrion)
   Genes: YALI0A15147g or YALI0A16379g or YALI0D25630g or YALI0E07766g or YALI0E17787g
   Evidence: PMID 12499363
   Note: Reaction included due to orthology with S. cerevisiae gene, added by getModelFromHomology

26. aldehyde dehydrogenase (acetylaldehyde, NAD) (y000174), EC 1.2.1.5
   acetaldehyde + H2O + NAD => acetate + 2 H+ + NADH  (mitochondrion)
   Genes: YALI0C03025g or YALI0D07942g or YALI0E00264g or YALI0F04444g
   Evidence: PMID 15256563
   Note: Reaction included due to orthology with S. cerevisiae gene, added by getModelFromHomology

27. aldehyde dehydrogenase (acetylaldehyde, NADP) (y000175), EC 1.2.1.5
   acetaldehyde + H2O + NADP(+) => acetate + 2 H+ + NADPH  (mitochondrion)
   Genes: YALI0C03025g or YALI0D07942g or YALI0E00264g or YALI0F04444g
   Evidence: PMID 15256563
   Note: Reaction included due to orthology with S. cerevisiae gene, added by getModelFromHomology

28. aldehyde dehydrogenase (indole-3-acetaldehyde, NAD) (y000176), EC 1.2.1.5
   H2O + indol-3-ylacetaldehyde + NAD => 2 H+ + indole-3-acetate + NADH  (mitochondrion)
   Genes: YALI0C03025g or YALI0D07942g or YALI0E00264g or YALI0F04444g
   Note: Reaction included due to orthology with S. cerevisiae gene, added by getModelFromHomology

29. aldehyde dehydrogenase (indole-3-acetaldehyde, NADP) (y000177), EC 1.2.1.4
   H2O + indol-3-ylacetaldehyde + NADP(+) => 2 H+ + indole-3-acetate + NADPH  (cytoplasm)
   Genes: YALI0C03025g or YALI0D07942g or YALI0E00264g or YALI0F04444g
   Note: Reaction included due to orthology with S. cerevisiae gene, added by getModelFromHomology

30. aldehyde dehydrogenase (indole-3-acetaldehyde, NADP) (y000178), EC 1.2.1.5
   H2O + indol-3-ylacetaldehyde + NADP(+) => 2 H+ + indole-3-acetate + NADPH  (mitochondrion)
   Genes: YALI0C03025g or YALI0D07942g or YALI0E00264g or YALI0F04444g
   Evidence: PMID 9675847
   Note: Reaction included due to orthology with S. cerevisiae gene, added by getModelFromHomology

31. aldehyde dehydrogenase (isoamyl alcohol, NAD) (y000179), EC 1.1.1.-, 1.1.1.1, 1.1.1.284
   3-methylbutanal + H+ + NADH => isoamylol + NAD  (cytoplasm)
   Genes: YALI0A15147g or YALI0A16379g or YALI0D25630g or YALI0E07766g or YALI0E17787g or YALI0F09603g
   Evidence: PMID 12702265
   Note: Reaction included due to orthology with S. cerevisiae gene, added by getModelFromHomology

32. aldehyde dehydrogenase (isoamyl alcohol, NAD) (y000180), EC 1.1.1.1
   3-methylbutanal + H+ + NADH => isoamylol + NAD  (mitochondrion)
   Genes: YALI0A15147g or YALI0A16379g or YALI0D25630g or YALI0E07766g or YALI0E17787g
   Evidence: PMID 12499363
   Note: Reaction included due to orthology with S. cerevisiae gene, added by getModelFromHomology

33. aldehyde dehydrogenase (isobutyl alcohol, NAD) (y000182), EC 1.1.1.-, 1.1.1.1, 1.1.1.284
   H+ + isobutyraldehyde + NADH => isobutanol + NAD  (cytoplasm)
   Genes: YALI0A15147g or YALI0A16379g or YALI0D25630g or YALI0E07766g or YALI0E17787g or YALI0F09603g
   Evidence: PMID 12702265
   Note: Reaction included due to orthology with S. cerevisiae gene, added by getModelFromHomology

34. aldehyde dehydrogenase (isobutyl alcohol, NAD) (y000183), EC 1.1.1.1
   H+ + isobutyraldehyde + NADH => isobutanol + NAD  (mitochondrion)
   Genes: YALI0A15147g or YALI0A16379g or YALI0D25630g or YALI0E07766g or YALI0E17787g
   Evidence: PMID 12499363
   Note: Reaction included due to orthology with S. cerevisiae gene, added by getModelFromHomology

35. aldehyde dehydrogenase (tryptophol, NAD) (y000186), EC 1.1.1.-, 1.1.1.1, 1.1.1.284
   H+ + indol-3-ylacetaldehyde + NADH => NAD + tryptophol  (cytoplasm)
   Genes: YALI0A15147g or YALI0A16379g or YALI0D25630g or YALI0E07766g or YALI0E17787g or YALI0F09603g
   Evidence: PMID 12702265
   Note: Reaction included due to orthology with S. cerevisiae gene, added by getModelFromHomology

36. aldehyde dehydrogenase (tryptophol, NAD) (y000187), EC 1.1.1.1
   H+ + indol-3-ylacetaldehyde + NADH => NAD + tryptophol  (mitochondrion)
   Genes: YALI0A15147g or YALI0A16379g or YALI0D25630g or YALI0E07766g or YALI0E17787g
   Evidence: PMID 12499363
   Note: Reaction included due to orthology with S. cerevisiae gene, added by getModelFromHomology

37. Aminobutyraldehyde dehydrogenase (y000201), EC 1.2.1.5
   4-aminobutanal + H2O + NAD => gamma-aminobutyrate + 2 H+ + NADH  (mitochondrion)
   Genes: YALI0C03025g or YALI0D07942g or YALI0E00264g or YALI0F04444g

38. formaldehyde dehydrogenase (y000443), EC 1.1.1.-, 1.1.1.1, 1.1.1.284
   formaldehyde + glutathione + NAD => H+ + NADH + S-formylglutathione  (cytoplasm)
   Genes: YALI0F09603g
   Note: Reaction included due to orthology and bidirectional BLAST with S. cerevisiae gene, added by getModelFromHomology

39. fatty-acid--CoA ligase (dodecanoate), ER membrane (y002194), EC 6.2.1.3
   CoA + ATP + laurate <=> lauroyl-CoA + AMP + diphosphate  (endoplasmic reticulum membrane)
   Genes: YALI0D17864g
   Evidence: PMID 22345606
   Note: Reaction included due to orthology and bidirectional BLAST with S. cerevisiae gene, added by getModelFromHomology

40. fatty-acid--CoA ligase (tetradecanoate), ER membrane (y002195), EC 6.2.1.3
   CoA + ATP + myristate <=> myristoyl-CoA + AMP + diphosphate  (endoplasmic reticulum membrane)
   Genes: YALI0D17864g
   Evidence: PMID 22345606
   Note: Reaction included due to orthology and bidirectional BLAST with S. cerevisiae gene, added by getModelFromHomology

41. fatty-acid--CoA ligase (hexadecanoate), ER membrane (y002196), EC 6.2.1.3
   CoA + ATP + palmitate <=> palmitoyl-CoA + AMP + diphosphate  (endoplasmic reticulum membrane)
   Genes: YALI0D17864g
   Evidence: PMID 22345606
   Note: Reaction included due to orthology and bidirectional BLAST with S. cerevisiae gene, added by getModelFromHomology

42. fatty-acid--CoA ligase (hexadecenoate), ER membrane (y002197), EC 6.2.1.3
   CoA + ATP + palmitoleate <=> palmitoleoyl-CoA + AMP + diphosphate  (endoplasmic reticulum membrane)
   Genes: YALI0D17864g
   Evidence: PMID 22345606
   Note: Reaction included due to orthology and bidirectional BLAST with S. cerevisiae gene, added by getModelFromHomology

43. fatty-acid--CoA ligase (octadecanoate), ER membrane (y002198), EC 6.2.1.3
   CoA + ATP + stearate <=> stearoyl-CoA + AMP + diphosphate  (endoplasmic reticulum membrane)
   Genes: YALI0D17864g
   Evidence: PMID 22345606
   Note: Reaction included due to orthology and bidirectional BLAST with S. cerevisiae gene, added by getModelFromHomology

44. fatty-acid--CoA ligase (octadecenoate), ER membrane (y002199), EC 6.2.1.3
   CoA + ATP + oleate <=> oleoyl-CoA + AMP + diphosphate  (endoplasmic reticulum membrane)
   Genes: YALI0D17864g
   Evidence: PMID 22345606
   Note: Reaction included due to orthology and bidirectional BLAST with S. cerevisiae gene, added by getModelFromHomology

45. fatty-acid--CoA ligase (dodecanoate), lipid particle (y002200), EC 6.2.1.3
   CoA + ATP + laurate <=> diphosphate + AMP + lauroyl-CoA  (lipid particle)
   Genes: YALI0D17864g
   Evidence: PMID 22345606
   Note: Reaction included due to orthology and bidirectional BLAST with S. cerevisiae gene, added by getModelFromHomology

46. fatty-acid--CoA ligase (tetradecanoate), lipid particle (y002201), EC 6.2.1.3
   CoA + ATP + myristate <=> diphosphate + AMP + myristoyl-CoA  (lipid particle)
   Genes: YALI0D17864g
   Evidence: PMID 22345606
   Note: Reaction included due to orthology and bidirectional BLAST with S. cerevisiae gene, added by getModelFromHomology

47. fatty-acid--CoA ligase (hexadecanoate), lipid particle (y002202), EC 6.2.1.3
   CoA + ATP + palmitate <=> diphosphate + AMP + palmitoyl-CoA  (lipid particle)
   Genes: YALI0D17864g
   Evidence: PMID 22345606
   Note: Reaction included due to orthology and bidirectional BLAST with S. cerevisiae gene, added by getModelFromHomology

48. fatty-acid--CoA ligase (hexadecenoate), lipid particle (y002203), EC 6.2.1.3
   CoA + ATP + palmitoleate <=> diphosphate + AMP + palmitoleoyl-CoA  (lipid particle)
   Genes: YALI0D17864g
   Evidence: PMID 22345606
   Note: Reaction included due to orthology and bidirectional BLAST with S. cerevisiae gene, added by getModelFromHomology

49. fatty-acid--CoA ligase (octadecanoate), lipid particle (y002204), EC 6.2.1.3
   CoA + ATP + stearate <=> diphosphate + AMP + stearoyl-CoA  (lipid particle)
   Genes: YALI0D17864g
   Evidence: PMID 22345606
   Note: Reaction included due to orthology and bidirectional BLAST with S. cerevisiae gene, added by getModelFromHomology

50. fatty-acid--CoA ligase (octadecenoate), lipid particle (y002205), EC 6.2.1.3
   CoA + ATP + oleate <=> diphosphate + AMP + oleoyl-CoA  (lipid particle)
   Genes: YALI0D17864g
   Evidence: PMID 22345606
   Note: Reaction included due to orthology and bidirectional BLAST with S. cerevisiae gene, added by getModelFromHomology

51. fatty-acid--CoA ligase (arachidate), cell envelope (y002209), EC 6.2.1.3
   ATP + CoA + arachidate <=> AMP + diphosphate + icosanoyl-CoA  (cell envelope)
   Genes: YALI0D17864g
   Evidence: PMID 22345606
   Note: Reaction included due to orthology and bidirectional BLAST with S. cerevisiae gene, added by getModelFromHomology

52. fatty-acid--CoA ligase (behenate), cell envelope (y002210), EC 6.2.1.3
   ATP + CoA + behenate <=> AMP + diphosphate + docosanoyl-CoA  (cell envelope)
   Genes: YALI0D17864g
   Evidence: PMID 22345606
   Note: Reaction included due to orthology and bidirectional BLAST with S. cerevisiae gene, added by getModelFromHomology

53. fatty-acid--CoA ligase (lignoceric acid), cell envelope (y002211), EC 6.2.1.3
   ATP + CoA + lignoceric acid <=> AMP + diphosphate + tetracosanoyl-CoA  (cell envelope)
   Genes: YALI0D17864g
   Evidence: PMID 22345606
   Note: Reaction included due to orthology and bidirectional BLAST with S. cerevisiae gene, added by getModelFromHomology

54. fatty-acid--CoA ligase (cerotic acid), cell envelope (y002212), EC 6.2.1.3
   ATP + CoA + cerotic acid <=> AMP + diphosphate + hexacosanoyl-CoA  (cell envelope)
   Genes: YALI0D17864g
   Evidence: PMID 22345606
   Note: Reaction included due to orthology and bidirectional BLAST with S. cerevisiae gene, added by getModelFromHomology

55. acyl-CoA oxidase (palmitoleoyl-CoA) (y002242), EC 1.3.3.6
   oxygen + palmitoleoyl-CoA => hydrogen peroxide + trans-2,cis-9-hexadecadienoyl-CoA  (peroxisome)
   Genes: YALI0E32835g or YALI0E06567g or YALI0D24750g or YALI0C23859g or YALI0E27654g or YALI0F10857g
   Evidence: PMID 12697341
   Note: POX2, POX4, POX5

56. acyl-CoA oxidase (oleoyl-CoA) (y002245), EC 1.3.3.6
   oleoyl-CoA + oxygen => hydrogen peroxide + trans-2,cis-9-octadecadienoyl-CoA  (peroxisome)
   Genes: YALI0E32835g or YALI0E06567g or YALI0D24750g or YALI0C23859g or YALI0E27654g or YALI0F10857g
   Evidence: PMID 12697341
   Note: POX2, POX4, POX5

57. acetyl-CoA C-acyltransferase (acetyl-CoA) (y002283), EC 2.3.1.16
   CoA + acetoacetyl-CoA => 2 acetyl-CoA  (peroxisome)
   Genes: YALI0E18568g
   Evidence: PMID 12697341
   Note: Reaction included due to orthology and bidirectional BLAST with S. cerevisiae gene, added by getModelFromHomology

58. acetyl-CoA C-acyltransferase (butanoyl-CoA) (y002284), EC 2.3.1.16
   CoA + 3-oxohexanoyl-CoA => acetyl-CoA + butanoyl-CoA  (peroxisome)
   Genes: YALI0E18568g
   Evidence: PMID 12697341
   Note: Reaction included due to orthology and bidirectional BLAST with S. cerevisiae gene, added by getModelFromHomology

59. acyl-CoA oxidase (butanoyl-CoA) (y002236), EC 1.3.3.6
   oxygen + butanoyl-CoA => hydrogen peroxide + trans-but-2-enoyl-CoA  (peroxisome)
   Genes: YALI0D24750g or YALI0D27654g or YALI0C23859g
   Evidence: PMID 12697341
   Note: POX3, POX4, POX5

60. acetyl-CoA C-acyltransferase (hexanoyl-CoA) (y002285), EC 2.3.1.16
   CoA + 3-oxooctanoyl-CoA => acetyl-CoA + hexanoyl-CoA  (peroxisome)
   Genes: YALI0E18568g
   Evidence: PMID 12697341
   Note: Reaction included due to orthology and bidirectional BLAST with S. cerevisiae gene, added by getModelFromHomology

61. acyl-CoA oxidase (hexanoyl-CoA) (y002237), EC 1.3.3.6
   oxygen + hexanoyl-CoA => hydrogen peroxide + trans-hex-2-enoyl-CoA  (peroxisome)
   Genes: YALI0D24750g or YALI0D27654g or YALI0C23859g
   Evidence: PMID 12697341
   Note: POX3, POX4, POX5

62. acetyl-CoA C-acyltransferase (stearoyl-CoA) (y002286), EC 2.3.1.16
   CoA + 3-oxoicosanoyl-CoA => acetyl-CoA + stearoyl-CoA  (peroxisome)
   Genes: YALI0E18568g
   Evidence: PMID 12697341
   Note: Reaction included due to orthology and bidirectional BLAST with S. cerevisiae gene, added by getModelFromHomology

63. acyl-CoA oxidase (octadecanoyl-CoA) (y000124), EC 1.3.3.6
   oxygen + stearoyl-CoA => hydrogen peroxide + trans-octadec-2-enoyl-CoA  (peroxisome)
   Genes: YALI0D24750g

64. acetyl-CoA C-acyltransferase (icosanoyl-CoA) (y002287), EC 2.3.1.16
   CoA + 3-oxodocosanoyl-CoA => acetyl-CoA + icosanoyl-CoA  (peroxisome)
   Genes: YALI0E18568g
   Evidence: PMID 12697341
   Note: Reaction included due to orthology and bidirectional BLAST with S. cerevisiae gene, added by getModelFromHomology

65. acyl-CoA oxidase (icosanoyl-CoA) (y002239), EC 1.3.3.6
   oxygen + icosanoyl-CoA => hydrogen peroxide + trans-icos-2-enoyl-CoA  (peroxisome)
   Genes: YALI0E32835g or YALI0E06567g or YALI0D24750g or YALI0C23859g or YALI0E27654g or YALI0F10857g
   Evidence: PMID 12697341
   Note: POX2, POX4, POX5

66. acetyl-CoA C-acyltransferase (docosanoyl-CoA) (y002288), EC 2.3.1.16
   CoA + 3-oxotetracosanoyl-CoA => acetyl-CoA + docosanoyl-CoA  (peroxisome)
   Genes: YALI0E18568g
   Evidence: PMID 12697341
   Note: Reaction included due to orthology and bidirectional BLAST with S. cerevisiae gene, added by getModelFromHomology

67. acyl-CoA oxidase (docosanoyl-CoA) (y002240), EC 1.3.3.6
   oxygen + docosanoyl-CoA => hydrogen peroxide + trans-docos-2-enoyl-CoA  (peroxisome)
   Genes: YALI0E32835g or YALI0E06567g or YALI0D24750g or YALI0C23859g or YALI0E27654g or YALI0F10857g
   Evidence: PMID 12697341
   Note: POX2, POX4, POX5

68. acetyl-CoA C-acyltransferase (cis-tetradec-7-enoyl-CoA) (y002289), EC 2.3.1.16
   CoA + 3-oxo-cis-hexadec-9-enoyl-CoA => acetyl-CoA + cis-tetradec-7-enoyl-CoA  (peroxisome)
   Genes: YALI0E18568g
   Evidence: PMID 12697341
   Note: Reaction included due to orthology and bidirectional BLAST with S. cerevisiae gene, added by getModelFromHomology

69. acyl-CoA oxidase (cis-tetradec-7-enoyl-CoA) (y002243), EC 1.3.3.6
   oxygen + cis-tetradec-7-enoyl-CoA => hydrogen peroxide + trans-2,cis-7-tetradecadienoyl-CoA  (peroxisome)
   Genes: YALI0E32835g or YALI0E06567g or YALI0D24750g or YALI0C23859g or YALI0E27654g or YALI0F10857g
   Evidence: PMID 12697341
   Note: POX2, POX4, POX5

70. acetyl-CoA C-acyltransferase (cis-dodec-5-enoyl-CoA) (y002290), EC 2.3.1.16
   CoA + 3-oxo-cis-tetradec-7-enoyl-CoA => acetyl-CoA + cis-dodec-5-enoyl-CoA  (peroxisome)
   Genes: YALI0E18568g
   Evidence: PMID 12697341
   Note: Reaction included due to orthology and bidirectional BLAST with S. cerevisiae gene, added by getModelFromHomology

71. acyl-CoA oxidase (cis-dodec-5-enoyl-CoA) (y002244), EC 1.3.3.6
   oxygen + cis-dodec-5-enoyl-CoA => hydrogen peroxide + trans-2,cis-5-dodecadienoyl-CoA  (peroxisome)
   Genes: YALI0E32835g or YALI0E06567g or YALI0D24750g or YALI0C23859g or YALI0E27654g or YALI0F10857g
   Evidence: PMID 12697341
   Note: POX2, POX4, POX5

72. acetyl-CoA C-acyltransferase (cis-dec-3-enoyl-CoA) (y002291), EC 2.3.1.16
   CoA + 3-oxo-cis-dodec-5-enoyl-CoA => acetyl-CoA + cis-dec-3-enoyl-CoA  (peroxisome)
   Genes: YALI0E18568g
   Evidence: PMID 12697341
   Note: Reaction included due to orthology and bidirectional BLAST with S. cerevisiae gene, added by getModelFromHomology

73. acetyl-CoA C-acyltransferase (cis-hexadec-7-enoyl-CoA) (y002292), EC 2.3.1.16
   CoA + 3-oxo-cis-octadec-9-enoyl-CoA => acetyl-CoA + cis-hexadec-7-enoyl-CoA  (peroxisome)
   Genes: YALI0E18568g
   Evidence: PMID 12697341
   Note: Reaction included due to orthology and bidirectional BLAST with S. cerevisiae gene, added by getModelFromHomology

74. acyl-CoA oxidase (cis-hexadec-7-enoyl-CoA) (y002246), EC 1.3.3.6
   oxygen + cis-hexadec-7-enoyl-CoA => hydrogen peroxide + trans-2,cis-7-hexadecadienoyl-CoA  (peroxisome)
   Genes: YALI0E32835g or YALI0E06567g or YALI0D24750g or YALI0C23859g or YALI0E27654g or YALI0F10857g
   Evidence: PMID 12697341
   Note: POX2, POX4, POX5

75. acetyl-CoA C-acyltransferase (cis-tetradec-5-enoyl-CoA) (y002293), EC 2.3.1.16
   CoA + 3-oxo-cis-hexadec-7-enoyl-CoA => acetyl-CoA + cis-tetradec-5-enoyl-CoA  (peroxisome)
   Genes: YALI0E18568g
   Evidence: PMID 12697341
   Note: Reaction included due to orthology and bidirectional BLAST with S. cerevisiae gene, added by getModelFromHomology

76. acyl-CoA oxidase (cis-tetradec-5-enoyl-CoA) (y002247), EC 1.3.3.6
   oxygen + cis-tetradec-5-enoyl-CoA => hydrogen peroxide + trans-2,cis-5-tetradecadienoyl-CoA  (peroxisome)
   Genes: YALI0E32835g or YALI0E06567g or YALI0D24750g or YALI0C23859g or YALI0E27654g or YALI0F10857g
   Evidence: PMID 12697341
   Note: POX2, POX4, POX5

77. acetyl-CoA C-acyltransferase (cis-dodec-3-enoyl-CoA) (y002294), EC 2.3.1.16
   CoA + 3-oxo-cis-tetradec-5-enoyl-CoA => acetyl-CoA + cis-dodec-3-enoyl-CoA  (peroxisome)
   Genes: YALI0E18568g
   Evidence: PMID 12697341
   Note: Reaction included due to orthology and bidirectional BLAST with S. cerevisiae gene, added by getModelFromHomology

78. glutaryl-CoA dehydrogenase (y300052)
   FAD + glutaryl-CoA => CO2 + FADH2 + crotonoyl-CoA  (mitochondrion)
   Genes: YALI0E33517g and YALI0E16929g and YALI0D20768g
   Note: Manual curation from iYali4

79. alcohol dehydrogenase (ethanol to acetaldehyde) (y000163), EC 1.1.1.1
   ethanol + NAD => acetaldehyde + H+ + NADH  (cytoplasm)
   Genes: YALI0A15147g or YALI0A16379g or YALI0D25630g or YALI0E07766g or YALI0E17787g
   Evidence: PMID 12702265
   Note: Reaction included due to orthology with S. cerevisiae gene, added by getModelFromHomology

80. aldehyde dehydrogenase (acetaldehyde, NADP) (y000173), EC 1.2.1.4
   acetaldehyde + H2O + NADP(+) => acetate + 2 H+ + NADPH  (cytoplasm)
   Genes: YALI0C03025g or YALI0D07942g or YALI0E00264g or YALI0F04444g
   Evidence: PMID 15256563
   Note: Reaction included due to orthology with S. cerevisiae gene, added by getModelFromHomology

81. alcohol dehydrogenase, (acetaldehyde to ethanol) (y002115), EC 1.1.1.1
   acetaldehyde + H+ + NADH => ethanol + NAD  (cytoplasm)
   Genes: YALI0A15147g or YALI0A16379g or YALI0D25630g or YALI0E07766g or YALI0E17787g
   Evidence: PMID 12499363